SRR9206507.asm1 (Gibbons-Lab/2021_microbiome_course_data): Fatty Acid Degradation
Organism: an organism or community that the file does not name
6 reactions and 8 genes.
The model file names no subsystems; reactions are grouped by the subsystem or pathway that their identifiers have in BiGG, VMH, KEGG or MetaCyc, so a group may be only a fragment of its pathway.

reaction | equation | compartment | EC | gene rule | PMID
Acyl-CoA dehydrogenase (butanoyl-CoA) | Crotonoyl-CoA + H+ + NADH => Butanoyl-CoA + NAD+ | cytosol | 1.3.1.44, 1.3.1.9, 1.3.99.2 | k141_36_24 | -
Acyl-CoA dehydrogenase (hexanoyl-CoA) | H+ + Trans-Hex-2-enoyl-CoA + NADH <=> Hexanoyl-CoA (n-C6:0CoA) + NAD+ | cytosol | 1.3.1.44 | k141_36_24 | -
Acyl-CoA dehydrogenase (octanoyl-CoA) | NAD+ + Octanoyl-CoA (n-C8:0CoA) <=> H+ + NADH + Trans-Oct-2-enoyl-CoA | cytosol | 1.3.99.3 | k141_36_24 | -
Fatty acid  CoA ligase  tetradecanoate | ATP + CoA + Tetradecanoate (n-C14:0) => AMP + Diphosphate + Tetradecanoyl-CoA (n-C14:0CoA) | cytosol | - | k141_1_257 or k141_1_334 or k141_24_6 or k141_63_171 or k141_69_351 or k141_74_298 | -
Acyl-CoA dehydrogenase (tetradecanoyl-CoA) | NAD+ + Tetradecanoyl-CoA (n-C14:0CoA) <=> H+ + NADH + Trans-Tetradec-2-enoyl-CoA | cytosol | 1.3.99.3 | k141_36_24 | -
HBCH | (S)-3-Hydroxybutanoyl-CoA + 4 H+ => Crotonyl-CoA + H2O | cytosol | - | k141_2_39 | -